Transport in an organism or community that the file does not name
Subsystem of curated_model_2017_09_19_15:20:31 (gulermalaria/iPfal17_curation), a genome-scale metabolic model of an organism or community that the file does not name. It holds 199 reactions and 41 genes.
The model file names no subsystems; reactions are grouped by the subsystem or pathway that their identifiers have in BiGG, VMH, KEGG or MetaCyc, so a group may be only a fragment of its pathway.

reaction | equation | compartment | EC | gene rule | PMID
PTD1INOt | phosphatidyl 1D myo inositol [cytoplasm] <-> phosphatidyl 1D myo inositol [extracellular] | several | - | - | -
Protein disulfide-isomerase | periplasmic protein disulfide isomerase I reduced [extracellular] + Ubiquinone_8 [cytoplasm] -> periplasmic protein disulfide isomerase I oxidized [extracellular] + Ubiquinol_8 [cytoplasm] | several | - | MAL8P1_17 or PF11_0352 or PF13_0272 or PF14_0694 or PFI0950w | -
Fumarate reversible transport via symport | Fumarate [extracellular] + H [extracellular] <-> Fumarate [cytoplasm] + H [cytoplasm] | several | - | - | -
FUMtmt | Fumarate [mitochondria] <-> Fumarate [cytoplasm] | several | - | - | -
GLCt1r | D_Glucose [extracellular] <-> D_Glucose [cytoplasm] | several | - | PFB0210c | -
L malate reversible transport via proton symport | H [extracellular] + L_Malate [extracellular] <-> H [cytoplasm] + L_Malate [cytoplasm] | several | - | - | -
AKG_MALtmt | 2_Oxoglutarate [mitochondria] + L_Malate [cytoplasm] -> 2_Oxoglutarate [cytoplasm] + L_Malate [mitochondria] | several | - | PF08_0031 | -
NO3t2rpp | H [extracellular] + Nitrate [extracellular] <-> H [cytoplasm] + Nitrate [cytoplasm] | several | - | PFC0725c | -
NO3tmt | Nitrate [mitochondria] <-> Nitrate [cytoplasm] | several | - | - | -
ORNtiDF | Ornithine [extracellular] -> Ornithine [cytoplasm] | several | - | - | -
PPAt | Propionate n C30 [extracellular] -> Propionate n C30 [cytoplasm] | several | - | - | -
TTDCAt | tetradecanoate n C140 [extracellular] -> tetradecanoate n C140 [cytoplasm] | several | - | - | -
L asparagine reversible transport via proton symport | L_Asparagine [extracellular] + H [extracellular] <-> L_Asparagine [cytoplasm] + H [cytoplasm] | several | - | PFF1430c or PFL0420w or PFL1515c or PFB0435c or PFE0775c or PF11_0334 | -
L aspartate reversible transport via proton symport | L_Aspartate [extracellular] + H [extracellular] <-> L_Aspartate [cytoplasm] + H [cytoplasm] | several | - | PFF1430c or PFL0420w or PFL1515c or PFB0435c or PFE0775c or PF11_0334 | -
ASPtmt | L_Aspartate [mitochondria] <-> L_Aspartate [cytoplasm] | several | - | - | -
L glutamate transport via proton symport  reversible | L_Glutamate [extracellular] + H [extracellular] <-> L_Glutamate [cytoplasm] + H [cytoplasm] | several | - | PFF1430c or PFL0420w or PFL1515c or PFB0435c or PFE0775c or PF11_0334 | -
GLUASPtmt | L_Aspartate [mitochondria] + L_Glutamate [cytoplasm] -> L_Aspartate [cytoplasm] + L_Glutamate [mitochondria] | several | - | - | -
L histidine reversible transport via proton symport | H [extracellular] + L_Histidine [extracellular] <-> H [cytoplasm] + L_Histidine [cytoplasm] | several | - | PFF1430c or PFL0420w or PFL1515c or PFB0435c or PFE0775c or PF11_0334 | -
L phenylalanine reversible transport via proton symport | H [extracellular] + L_Phenylalanine [extracellular] <-> H [cytoplasm] + L_Phenylalanine [cytoplasm] | several | - | PFF1430c or PFL0420w or PFL1515c or PFB0435c or PFE0775c or PF11_0334 | -
L serine reversible transport via proton symport | H [extracellular] + L_Serine [extracellular] <-> H [cytoplasm] + L_Serine [cytoplasm] | several | - | PFF1430c or PFL0420w or PFL1515c or PFB0435c or PFE0775c or PF11_0334 | -
L threonine reversible transport via proton symport | H [extracellular] + L_Threonine [extracellular] <-> H [cytoplasm] + L_Threonine [cytoplasm] | several | - | PFF1430c or PFL0420w or PFL1515c or PFB0435c or PFE0775c or PF11_0334 | -
L tryptophan reversible transport via proton symport | H [extracellular] + L_Tryptophan [extracellular] <-> H [cytoplasm] + L_Tryptophan [cytoplasm] | several | - | PFF1430c or PFL0420w or PFL1515c or PFB0435c or PFE0775c or PF11_0334 | -
L tyrosine reversible transport via proton symport | H [extracellular] + L_Tyrosine [extracellular] <-> H [cytoplasm] + L_Tyrosine [cytoplasm] | several | - | PFF1430c or PFL0420w or PFL1515c or PFB0435c or PFE0775c or PF11_0334 | -
TYRLtmt | L_Tyrosine [mitochondria] <-> L_Tyrosine [cytoplasm] | several | - | - | -
L valine reversible transport via proton symport | H [extracellular] + L_Valine [extracellular] <-> H [cytoplasm] + L_Valine [cytoplasm] | several | - | PFF1430c or PFL0420w or PFL1515c or PFB0435c or PFE0775c or PF11_0334 | -
DPCOAtap | Dephospho_CoA [apicoplast] <-> Dephospho_CoA [cytoplasm] | several | - | - | -
NADPtap | NADP+ [apicoplast] <-> NADP+ [cytoplasm] | several | - | - | -
NADtap | NAD+ [apicoplast] <-> NAD+ [cytoplasm] | several | - | - | -
NH4tap | Ammonium [apicoplast] <-> Ammonium [cytoplasm] | several | - | - | -
O2tap | O2 [apicoplast] <-> O2 [cytoplasm] | several | - | - | -
PA120tap | 1 2 didodecanoyl sn glycerol 3 phosphate [apicoplast] <-> 1 2 didodecanoyl sn glycerol 3 phosphate [cytoplasm] | several | - | - | -
PA140tap | 1 2 ditetradecanoyl sn glycerol 3 phosphate [apicoplast] <-> 1 2 ditetradecanoyl sn glycerol 3 phosphate [cytoplasm] | several | - | - | -
PA141tap | 1 2 ditetradec 7 enoyl sn glycerol 3 phosphate [apicoplast] <-> 1 2 ditetradec 7 enoyl sn glycerol 3 phosphate [cytoplasm] | several | - | - | -
PA160tap | 1 2 dihexadecanoyl sn glycerol 3 phosphate [apicoplast] <-> 1 2 dihexadecanoyl sn glycerol 3 phosphate [cytoplasm] | several | - | - | -
PA161tap | 1 2 dihexadec 9 enoyl sn glycerol 3 phosphate [apicoplast] <-> 1 2 dihexadec 9 enoyl sn glycerol 3 phosphate [cytoplasm] | several | - | - | -
PA180tap | 1 2 dioctadecanoyl sn glycerol 3 phosphate [apicoplast] <-> 1 2 dioctadecanoyl sn glycerol 3 phosphate [cytoplasm] | several | - | - | -
PA181tap | 1 2 dioctadec 11 enoyl sn glycerol 3 phosphate [apicoplast] <-> 1 2 dioctadec 11 enoyl sn glycerol 3 phosphate [cytoplasm] | several | - | - | -
PHEMEtap | Protoheme [apicoplast] <-> Protoheme [cytoplasm] | several | - | - | -
PHEMEtmt | Protoheme [mitochondria] <-> Protoheme [cytoplasm] | several | - | - | -
PItap | Phosphate [apicoplast] <-> Phosphate [cytoplasm] | several | - | - | -
PMTCOAtap | Palmitoyl CoA n C160CoA [apicoplast] <-> Palmitoyl CoA n C160CoA [cytoplasm] | several | - | - | -
PPItap | Diphosphate [apicoplast] <-> Diphosphate [cytoplasm] | several | - | - | -
PPP9tap | Protoporphyrin [apicoplast] <-> Protoporphyrin [cytoplasm] | several | - | - | -
PPP9tmt | Protoporphyrin [mitochondria] <-> Protoporphyrin [cytoplasm] | several | - | - | -
PPPG9tap | Protoporphyrinogen_IX [apicoplast] <-> Protoporphyrinogen_IX [cytoplasm] | several | - | - | -
PPPG9tmt | Protoporphyrinogen_IX [mitochondria] <-> Protoporphyrinogen_IX [cytoplasm] | several | - | - | -
ACCOAtap | Acetyl_CoA [apicoplast] <-> Acetyl_CoA [cytoplasm] | several | - | - | -
ADPtap | ADP [apicoplast] <-> ADP [cytoplasm] | several | - | - | -
ATPtap | ATP [apicoplast] <-> ATP [cytoplasm] | several | - | - | -
CMPtap | CMP [apicoplast] <-> CMP [cytoplasm] | several | - | - | -
CO2tap | CO2 [apicoplast] <-> CO2 [cytoplasm] | several | - | - | -
COA10tap | Decanoyl CoA n C100CoA [apicoplast] <-> Decanoyl CoA n C100CoA [cytoplasm] | several | - | - | -
COA1tap | Octanoyl CoA n C80CoA [apicoplast] <-> Octanoyl CoA n C80CoA [cytoplasm] | several | - | - | -
COA2tap | Hexanoyl CoA n C60CoA [apicoplast] <-> Hexanoyl CoA n C60CoA [cytoplasm] | several | - | - | -
COA4tap | Octadecenoyl CoA n C181CoA [apicoplast] <-> Octadecenoyl CoA n C181CoA [cytoplasm] | several | - | - | -
COA5tap | Stearoyl CoA n C180CoA [apicoplast] <-> Stearoyl CoA n C180CoA [cytoplasm] | several | - | - | -
COA6tap | Hexadecenoyl CoA n C161CoA [apicoplast] <-> Hexadecenoyl CoA n C161CoA [cytoplasm] | several | - | - | -
COA7tap | Tetradecenoyl CoA n C141CoA [apicoplast] <-> Tetradecenoyl CoA n C141CoA [cytoplasm] | several | - | - | -
COA8tap | Tetradecanoyl CoA n C140CoA [apicoplast] <-> Tetradecanoyl CoA n C140CoA [cytoplasm] | several | - | - | -
COA9tap | Dodecanoyl CoA n C120CoA [apicoplast] <-> Dodecanoyl CoA n C120CoA [cytoplasm] | several | - | - | -
COAtap | Coenzyme_A [apicoplast] <-> Coenzyme_A [cytoplasm] | several | - | - | -
COAtmt | Coenzyme_A [mitochondria] <-> Coenzyme_A [cytoplasm] | several | - | - | -
CPPPG3tap | Coproporphyrinogen_III [apicoplast] <-> Coproporphyrinogen_III [cytoplasm] | several | - | - | -
CPPPG3tmt | Coproporphyrinogen_III [mitochondria] <-> Coproporphyrinogen_III [cytoplasm] | several | - | - | -
CTPtap | CTP [apicoplast] <-> CTP [cytoplasm] | several | - | - | -
DMPPtap | Dimethylallyl_diphosphate [apicoplast] <-> Dimethylallyl_diphosphate [cytoplasm] | several | - | - | -
FE2tap | Fe2 [apicoplast] <-> Fe2 [cytoplasm] | several | - | - | -
H2Otap | H2O [apicoplast] <-> H2O [cytoplasm] | several | - | - | -
HCO3tap | Bicarbonate [apicoplast] <-> Bicarbonate [cytoplasm] | several | - | - | -
HMBILtap | Hydroxymethylbilane [apicoplast] <-> Hydroxymethylbilane [cytoplasm] | several | - | - | -
Htap | H [apicoplast] <-> H [cytoplasm] | several | - | - | -
IPDPtap | Isopentenyl_diphosphate [apicoplast] <-> Isopentenyl_diphosphate [cytoplasm] | several | - | - | -
IPDPtmt | Isopentenyl_diphosphate [mitochondria] <-> Isopentenyl_diphosphate [cytoplasm] | several | - | - | -
NADHtap | Nicotinamide adenine dinucleotide reduced [apicoplast] <-> Nicotinamide adenine dinucleotide reduced [cytoplasm] | several | - | - | -
NADPHtap | Nicotinamide adenine dinucleotide phosphate reduced [apicoplast] <-> Nicotinamide adenine dinucleotide phosphate reduced [cytoplasm] | several | - | - | -
PEPPItap | Phosphoenolpyruvate [cytoplasm] + Phosphate [apicoplast] -> Phosphoenolpyruvate [apicoplast] + Phosphate [cytoplasm] | several | - | PFE1510c | -
Riboflavin transport in via proton symport | H [extracellular] + Riboflavin [extracellular] -> H [cytoplasm] + Riboflavin [cytoplasm] | several | - | - | -
EX nicotinamide2 | Nicotinamide [extracellular] -> Nicotinamide [cytoplasm] | several | - | - | -
EX folate2 | 6 hydroxymethyl dihydropterin [extracellular] <-> 6 hydroxymethyl dihydropterin [cytoplasm] | several | - | - | -
HDCEAtr | Hexadecenoate n C161 [extracellular] <-> Hexadecenoate n C161 [cytoplasm] | several | - | - | -
hdcea_t | Hexadecenoate n C161 [cytoplasm] <-> Hexadecenoate n C161 [apicoplast] | several | - | - | -
PEFLIP | ATP [cytoplasm] + H2O [cytoplasm] + phosphatidylethanolamine [extracellular] -> ADP [cytoplasm] + H [cytoplasm] + phosphatidylethanolamine [cytoplasm] + Phosphate [cytoplasm] | several | - | - | -
XOLEST2te | cholesterol_ester [extracellular] <-> cholesterol_ester [cytoplasm] | several | - | - | -
DHAPtmt | Dihydroxyacetone_phosphate [mitochondria] <-> Dihydroxyacetone_phosphate [cytoplasm] | several | - | - | -
DHAPtap | Dihydroxyacetone_phosphate [cytoplasm] + Phosphate [apicoplast] -> Dihydroxyacetone_phosphate [apicoplast] + Phosphate [cytoplasm] | several | - | PFE0410w | -
AMETtmt | S Adenosyl L methionine [mitochondria] <-> S Adenosyl L methionine [cytoplasm] | several | - | PFL2000w | -
ATPADPex mt | ADP [cytoplasm] + ATP [mitochondria] -> ADP [mitochondria] + ATP [cytoplasm] | several | - | PF10_0366 or PF10_0051 | -
ATPtmt | ATP [mitochondria] + H2O [mitochondria] -> ADP [mitochondria] + H [cytoplasm] + Phosphate [mitochondria] | several | - | PF11_0485 or PFB0795w or PFL1725w or MAL13P1_47 or PF13_0061 or MAL7P1_75 or MAL7P1_340 | -
PIOHex mt | hydroxide_ion [mitochondria] + Phosphate [cytoplasm] -> hydroxide_ion [cytoplasm] + Phosphate [mitochondria] | several | - | PFL0110c | -
3MOBtmt | 3 Methyl 2 oxobutanoate [mitochondria] <-> 3 Methyl 2 oxobutanoate [cytoplasm] | several | - | - | -
3MOPtmt | S 3 Methyl 2 oxopentanoate [mitochondria] <-> S 3 Methyl 2 oxopentanoate [cytoplasm] | several | - | - | -
4HBAtmt | 4 Hydroxy benzyl alcohol [mitochondria] <-> 4 Hydroxy benzyl alcohol [cytoplasm] | several | - | - | -
4HBZtmt | 4_Hydroxybenzoate [mitochondria] <-> 4_Hydroxybenzoate [cytoplasm] | several | - | - | -
4MPETZtmt | 4 Methyl 5 2 phosphoethyl thiazole [mitochondria] <-> 4 Methyl 5 2 phosphoethyl thiazole [cytoplasm] | several | - | - | -
4MOPtmt | 4 Methyl 2 oxopentanoate [mitochondria] <-> 4 Methyl 2 oxopentanoate [cytoplasm] | several | - | - | -
5AOPtmt | 5 Amino 4 oxopentanoate [mitochondria] <-> 5 Amino 4 oxopentanoate [cytoplasm] | several | - | - | -
COA3tap | 5 Amino 4 oxopentanoate [apicoplast] <-> 5 Amino 4 oxopentanoate [cytoplasm] | several | - | - | -
AHCYStmt | S Adenosyl L homocysteine [mitochondria] <-> S Adenosyl L homocysteine [cytoplasm] | several | - | - | -
ALALtmt | L_Alanine [mitochondria] <-> L_Alanine [cytoplasm] | several | - | - | -
CO2tmt | CO2 [mitochondria] <-> CO2 [cytoplasm] | several | - | - | -
CYSLtmt | L_Cysteine [mitochondria] <-> L_Cysteine [cytoplasm] | several | - | - | -
CYSGLYexR | L_Cysteine [cytoplasm] + Glycine [extracellular] <-> L_Cysteine [extracellular] + Glycine [cytoplasm] | several | - | PFF1430c or PFL0420w or PFL1515c or PFB0435c or PFE0775c or PF11_0334 | -
GLYtmt | Glycine [mitochondria] <-> Glycine [cytoplasm] | several | - | - | -
DHORtmt | S_Dihydroorotate [mitochondria] <-> S_Dihydroorotate [cytoplasm] | several | - | - | -
DXYL5Ptmt | 1 deoxy D xylulose 5 phosphate [mitochondria] <-> 1 deoxy D xylulose 5 phosphate [cytoplasm] | several | - | - | -
DXYL5Ptap | 1 deoxy D xylulose 5 phosphate [apicoplast] <-> 1 deoxy D xylulose 5 phosphate [cytoplasm] | several | - | - | -
GDPtmt | GDP [mitochondria] <-> GDP [cytoplasm] | several | - | - | -
GLYC3Ptmt | Glycerol 3 phosphate [mitochondria] <-> Glycerol 3 phosphate [cytoplasm] | several | - | - | -
G3PD_mt | Glycerol 3 phosphate [cytoplasm] + Ubiquinone_8 [mitochondria] -> Dihydroxyacetone_phosphate [cytoplasm] + Ubiquinol_8 [mitochondria] | several | - | PFC0275w | -
GTPtmt | GTP [mitochondria] <-> GTP [cytoplasm] | several | - | - | -
H2O2tmt | Hydrogen_peroxide [mitochondria] <-> Hydrogen_peroxide [cytoplasm] | several | - | - | -
H2O2tap | Hydrogen peroxide [apicoplast] <-> Hydrogen_peroxide [cytoplasm] | several | - | - | -
Htmt | H [mitochondria] <-> H [cytoplasm] | several | - | - | -
NH4tmt | Ammonium [mitochondria] <-> Ammonium [cytoplasm] | several | - | - | -
NO2tmt | Nitrite [mitochondria] <-> Nitrite [cytoplasm] | several | - | - | -
O2tmt | O2 [mitochondria] <-> O2 [cytoplasm] | several | - | - | -
OCTDPtmt | all trans Octaprenyl diphosphate [mitochondria] <-> all trans Octaprenyl diphosphate [cytoplasm] | several | - | - | -
OROTtmt | Orotate [mitochondria] <-> Orotate [cytoplasm] | several | - | - | -
PPItmt | Diphosphate [mitochondria] <-> Diphosphate [cytoplasm] | several | - | - | -
SUCCtmt | Succinate [mitochondria] <-> Succinate [cytoplasm] | several | - | - | -
THFtmt | 5 6 7 8 Tetrahydrofolate [mitochondria] <-> 5 6 7 8 Tetrahydrofolate [cytoplasm] | several | - | - | -
PENDPtmt | all trans Pentaprenyl diphosphate [mitochondria] <-> all trans Pentaprenyl diphosphate [cytoplasm] | several | - | - | -
4AHMMPtr | 4 Amino 5 hydroxymethyl 2 methylpyrimidine [extracellular] <-> 4 Amino 5 hydroxymethyl 2 methylpyrimidine [cytoplasm] | several | - | - | -
4MHETZtmt | 4 Methyl 5 2 hydroxyethyl thiazole [mitochondria] <-> 4 Methyl 5 2 hydroxyethyl thiazole [cytoplasm] | several | - | - | -
HBtr | Hemoglobin [extracellular] -> Hemoglobin [cytoplasm] | several | - | - | -
AMPtap | AMP [apicoplast] <-> AMP [cytoplasm] | several | - | - | -
HXAt | Hexanoate n C60 [extracellular] <-> Hexanoate n C60 [cytoplasm] | several | - | - | -
HXAtap | Hexanoate n C60 [cytoplasm] <-> Hexanoate n C60 [apicoplast] | several | - | - | -
pail_uptake | pail [extracellular] <-> phosphatidylinositol [cytoplasm] | several | - | - | -
ocdcea_t | octadecenoate n C181 [cytoplasm] <-> octadecenoate n C181 [apicoplast] | several | - | - | -
ttdcea_t | tetradecenoate n C141 [cytoplasm] <-> tetradecenoate n C141 [apicoplast] | several | - | - | -
trdrd_t | Reduced_thioredoxin [cytoplasm] -> Reduced_thioredoxin [mitochondria] | several | - | - | -
5aop_t | 5 Amino 4 oxopentanoate [mitochondria] <-> 5 Amino 4 oxopentanoate [apicoplast] | several | - | - | -
adpr_t | adpr [extracellular] <-> adpr [cytoplasm] | several | - | - | -
g3pc_t | Sn-Glycero-3-phosphocholine [extracellular] <-> sn Glycero 3 phosphocholine [cytoplasm] | several | - | - | -
g3pi_t | Sn-Glycero-3-phospho-1-inositol [extracellular] <-> sn Glycero 3 phospho 1 inositol [cytoplasm] | several | - | - | -
g3ps_t | Glycerophosphoserine [extracellular] <-> Glycerophosphoserine [cytoplasm] | several | - | - | -
dolichol_t | Dolichol C15H28O [extracellular] <-> Dolichol [cytoplasm] | several | - | - | -
seln_t | Selenide [extracellular] <-> Selenide [cytoplasm] | several | - | - | -
2agpe120_e_t | 2-Acyl-sn-glycero-3-phosphoethanolamine (n-C12:0) [extracellular] <-> 2 Acyl sn glycero 3 phosphoethanolamine n C120 [cytoplasm] | several | - | - | -
2agpe140_e_t | 2-Acyl-sn-glycero-3-phosphoethanolamine (n-C14:0) [extracellular] <-> 2 Acyl sn glycero 3 phosphoethanolamine n C140 [cytoplasm] | several | - | - | -
2agpe141_e_t | 2-Acyl-sn-glycero-3-phosphoethanolamine (n-C14:1) [extracellular] <-> 2 Acyl sn glycero 3 phosphoethanolamine n C141 [cytoplasm] | several | - | - | -
2agpe160_e_t | 2-Acyl-sn-glycero-3-phosphoethanolamine (n-C16:0) [extracellular] <-> 2 Acyl sn glycero 3 phosphoethanolamine n C160 [cytoplasm] | several | - | - | -
2agpe161_e_t | 2-Acyl-sn-glycero-3-phosphoethanolamine (n-C16:1) [extracellular] <-> 2 Acyl sn glycero 3 phosphoethanolamine n C161 [cytoplasm] | several | - | - | -
2agpe180_e_t | 2-Acyl-sn-glycero-3-phosphoethanolamine (n-C18:0) [extracellular] <-> 2 Acyl sn glycero 3 phosphoethanolamine n C180 [cytoplasm] | several | - | - | -
2agpe181_e_t | 2-Acyl-sn-glycero-3-phosphoethanolamine (n-C18:1) [extracellular] <-> 2 Acyl sn glycero 3 phosphoethanolamine n C181 [cytoplasm] | several | - | - | -
2agpg120_e_t | 2-Acyl-sn-glycero-3-phosphoglycerol (n-C12:0) [extracellular] <-> 2 Acyl sn glycero 3 phosphoglycerol n C120 [cytoplasm] | several | - | - | -
2agpg140_e_t | 2-Acyl-sn-glycero-3-phosphoglycerol (n-C14:0) [extracellular] <-> 2 Acyl sn glycero 3 phosphoglycerol n C140 [cytoplasm] | several | - | - | -
2agpg141_e_t | 2-Acyl-sn-glycero-3-phosphoglycerol (n-C14:1) [extracellular] <-> 2 Acyl sn glycero 3 phosphoglycerol n C141 [cytoplasm] | several | - | - | -
2agpg160_e_t | 2-Acyl-sn-glycero-3-phosphoglycerol (n-C16:0) [extracellular] <-> 2 Acyl sn glycero 3 phosphoglycerol n C160 [cytoplasm] | several | - | - | -
2agpg161_e_t | 2-Acyl-sn-glycero-3-phosphoglycerol (n-C16:1) [extracellular] <-> 2 Acyl sn glycero 3 phosphoglycerol n C161 [cytoplasm] | several | - | - | -
2agpg180_e_t | 2-Acyl-sn-glycero-3-phosphoglycerol (n-C18:0) [extracellular] <-> 2 Acyl sn glycero 3 phosphoglycerol n C180 [cytoplasm] | several | - | - | -
2agpg181_e_t | 2-Acyl-sn-glycero-3-phosphoglycerol (n-C18:1) [extracellular] <-> 2 Acyl sn glycero 3 phosphoglycerol n C181 [cytoplasm] | several | - | - | -
2ddecg3p_e_t | 2-dodecanoyl-sn-glycerol 3-phosphate [extracellular] <-> 2 dodecanoyl sn glycerol 3 phosphate [cytoplasm] | several | - | - | -
gdp_t | GDP [cytoplasm] <-> GDP C10H12N5O11P2 [apicoplast] | several | - | - | -
gtp_t | GTP [cytoplasm] <-> GTP C10H12N5O14P3 [apicoplast] | several | - | - | -
dIMP_t | DIMP C10H12N4O7P [extracellular] <-> dIMP [cytoplasm] | several | - | - | -
mi13456p_t | 1D myo Inositol 1 3 4 5 6 pentakisphosphate C6H7O21P5 [extracellular] <-> 1D-myo-Inositol 1,3,4,5,6-pentakisphosphate [cytoplasm] | several | - | - | -
mi1345p_t | 1D myo Inositol 1 3 4 5 tetrakisphosphate C6H8O18P4 [extracellular] <-> 1D-myo-Inositol 1,3,4,5-tetrakisphosphate [cytoplasm] | several | - | - | -
mi134p_t | 1D-myo-Inositol 1,3,4-trisphosphate [extracellular] <-> 1D-myo-Inositol 1,3,4-trisphosphate [cytoplasm] | several | - | - | -
mi1456p_t | 1D myo Inositol 1 4 5 6 tetrakisphosphate C6H8O18P4 [extracellular] <-> 1D-myo-Inositol 1,4,5,6-tetrakisphosphate [cytoplasm] | several | - | - | -
mi145p_t | 1D myo Inositol 1 4 5 trisphosphate C6H9O15P3 [extracellular] <-> 1D myo Inositol 1 4 5 trisphosphate [cytoplasm] | several | - | - | -
mi14p_t | 1D-myo-Inositol 1,4-bisphosphate [extracellular] <-> 1D-myo-Inositol 1,4-bisphosphate [cytoplasm] | several | - | - | -
mi1p_D_t | 1D-myo-Inositol 1-phosphate [extracellular] <-> 1D myo Inositol 1 phosphate [cytoplasm] | several | - | - | -
mi34p_t | 1D-myo-Inositol 3,4-bisphosphate [extracellular] <-> 1D-myo-Inositol 3,4-bisphosphate [cytoplasm] | several | - | - | -
mi4p_D_t | 1D-myo-Inositol 4-phosphate [extracellular] <-> 1D-myo-Inositol 4-phosphate [cytoplasm] | several | - | - | -
acp_t | apoprotein acyl carrier protein [cytoplasm] <-> Apoprotein [apicoplast] | several | - | - | -
AXST_t | Asn_X_Ser/Thr [extracellular] <-> Asn_X_Ser/Thr [cytoplasm] | several | - | - | -
Hfv | Protoheme C34H30FeN4O4 [fv] -> Protoheme [cytoplasm] | several | - | - | -
HMBZex | hemozoin [fv] -> hemozoin [extracellular] | several | - | - | -
HcysE | L_Homocysteine [cytoplasm] -> Homocysteine [extracellular] | several | - | - | -
GCM | glucocerebroside [cytoplasm] -> gluside [extracellular] | several | - | PFI0775w | -
LAC | L_Lactate [cytoplasm] -> L_Lactate [extracellular] | several | - | PFB0465c or PFI1295c | -
FOLATEt | olate [extracellular] <-> olate [cytoplasm] | several | - | MAL8P1_13 or PF11_0172 | -
progly_t | L_Prolinylglycine [cytoplasm] <-> L-Prolinylglycine [extracellular] | several | - | - | -
CYOOm_mt | 4 Ferrocytochrome_c [mitochondria] + 6 H [mitochondria] + O2 [mitochondria] -> 4 Ferricytochrome_c [mitochondria] + 2 H2O [mitochondria] + 6 H [cytoplasm] | several | - | mal_mito_2 and mal_mito_1 and PF14_0288 and PFI1365w and PFI1375w and PF14_0331 and PF14_0721 | -
SM_host | sphmyln [extracellular] -> sphmyln_host [cytoplasm] | several | - | - | -
G_Protein_t | gthox_protein [cytoplasm] -> gthox_protein [extracellular] | several | - | PFA0590w | -
superox_ex | Superoxide_anion [extracellular] -> Superoxide_anion [mitochondria] | several | - | - | -
Trdox_tmt | Oxidized_thioredoxin [mitochondria] <-> Oxidized_thioredoxin [cytoplasm] | several | - | - | -
GTHRDtmt | Reduced_glutathione [mitochondria] <-> Reduced_glutathione [cytoplasm] | several | - | - | -
GTHRDte | Reduced_glutathione [cytoplasm] -> Reduced_glutathione [extracellular] | several | - | PFA0590w | -
GTHRDti | Reduced_glutathione [extracellular] -> Reduced_glutathione [cytoplasm] | several | - | - | -
GTHRDtap | Oxidized glutathione [apicoplast] <-> Oxidized_glutathione [cytoplasm] | several | - | - | -
GTHOXte | Oxidized_glutathione [cytoplasm] -> Oxidized_glutathione [extracellular] | several | - | PFA0590w | -
NADPHtmt | Nicotinamide adenine dinucleotide phosphate reduced [cytoplasm] <-> Nicotinamide adenine dinucleotide phosphate reduced [mitochondria] | several | - | - | -
NADPtmt | NADP+ [cytoplasm] <-> NADP+ [mitochondria] | several | - | - | -
PCt | Phosphatidylcholine [cytoplasm] <-> Phosphatidylcholine [extracellular] | several | - | - | -
Q8H2tmt | Ubiquinol_8 [mitochondria] -> Ubiquinol_8 [cytoplasm] | several | - | - | -
MLTHFtap | 5,10-Methylenetetrahydrofolate [apicoplast] <-> 5 10 Methylenetetrahydrofolate [cytoplasm] | several | - | MAL8P1_13 or PF11_0172 | -
MLTHFtmt | 5 10 Methylenetetrahydrofolate [mitochondria] <-> 5 10 Methylenetetrahydrofolate [cytoplasm] | several | - | MAL8P1_13 or PF11_0172 | -
MLTHFt | 5,10-Methylenetetrahydrofolate [extracellular] <-> 5 10 Methylenetetrahydrofolate [cytoplasm] | several | - | MAL8P1_13 or PF11_0172 | -
pABAt | 4_Aminobenzoate [extracellular] <-> 4_Aminobenzoate [cytoplasm] | several | - | MAL8P1_13 or PF11_0172 | -
CHOLt | Choline [extracellular] <-> Choline [cytoplasm] | several | - | - | -
Protein_t | protein [cytoplasm] -> protein [extracellular] | several | - | - | -
L leucine reversible transport via proton symport | H [extracellular] + L_Leucine [extracellular] <-> H [cytoplasm] + L_Leucine [cytoplasm] | several | - | PFF1430c or PFL0420w or PFL1515c or PFB0435c or PFE0775c or PF11_0334 | -
L isoleucine reversible transport via proton symport | L_Isoleucine [extracellular] + L_Leucine [cytoplasm] <-> L_Isoleucine [cytoplasm] + L_Leucine [extracellular] | several | - | PFF1430c or PFL0420w or PFL1515c or PFB0435c or PFE0775c or PF11_0334 | -
OAAtmt | Oxaloacetate [mitochondria] <-> Oxaloacetate [cytoplasm] | several | - | - | -
AKG_OAAtmt | 2_Oxoglutarate [mitochondria] + Oxaloacetate [cytoplasm] -> 2_Oxoglutarate [cytoplasm] + Oxaloacetate [mitochondria] | several | - | PF08_0031 | -

Genes: MAL8P1_17, PF11_0352, PF13_0272, PF14_0694, PFI0950w, PFB0210c, PFC0725c, PFF1430c, PFL0420w, PFL1515c, PFB0435c, PFE0775c, PF11_0334, PFE0410w, PFE1510c, PFL2000w, PF10_0366, PF10_0051, PF11_0485, PFB0795w, PFL1725w, MAL13P1_47, PF13_0061, MAL7P1_75, MAL7P1_340, PFL0110c, PFI0775w, PFB0465c, PFI1295c, MAL8P1_13, PF11_0172, mal_mito_2, mal_mito_1, PF14_0288, PFI1365w, PFI1375w, PF14_0331, PF14_0721, PFA0590w, PFC0275w, PF08_0031